iECBD_1354 (pascalaldo/bigg_models_data): Murein Biosynthesis
Organism: an organism or community that the file does not name
15 reactions and 10 genes.
The model file names no subsystems; reactions are grouped by the subsystem or pathway that their identifiers have in BiGG, VMH, KEGG or MetaCyc, so a group may be only a fragment of its pathway.

reaction | equation | compartment | EC | gene rule | PMID
murein polymerizing transglycosylase | 2 Undecaprenyl-diphospho-N-acetylmuramoyl-(N-acetylglucosamine)-L-ala-D-glu-meso-2,6-diaminopimeloyl-D-ala-D-ala [cytosol] → 2 H+ [cytosol] + two linked disacharide pentapeptide murein units (uncrosslinked, middle of chain) [periplasm] + 2 Undecaprenyl diphosphate [cytosol] | several | - | (ECBD_0351 and ECBD_2531) or (ECBD_3470 and ECBD_2531) or (ECBD_2531 and ECBD_1167) | -
murein crosslinking transpeptidase 1A:(A2pm->D-ala) (periplasm) | two linked disacharide pentapeptide murein units (uncrosslinked, middle of chain) → D-Alanine + two disacharide linked murein units, pentapeptide crosslinked tetrapeptide (A2pm->D-ala) (middle of chain) | periplasm | - | ECBD_3533 or ECBD_3016 or ECBD_3470 or ECBD_0351 | -
murein D,D-carboxypeptidase (murein5px4p) (periplasm) | H2O + two disacharide linked murein units, pentapeptide crosslinked tetrapeptide (A2pm->D-ala) (middle of chain) → D-Alanine + two disacharide linked murein units, tetrapeptide corsslinked tetrapeptide (A2pm->D-ala) (middle of chain) | periplasm | 3.4.16.4 | ECBD_3019 or ECBD_0560 or ECBD_2784 or ECBD_1647 | -
murein L,D-carboxypeptidase (murein5px4p) (periplasm) | H2O + two disacharide linked murein units, pentapeptide crosslinked tetrapeptide (A2pm->D-ala) (middle of chain) → D-Alanyl-D-alanine + two disacharide linked murein units, tripeptide crosslinked tetrapeptide (A2pm->D-ala) (middle of chain) | periplasm | 3.4.17.13 | - | -
murein crosslinking transpeptidase 1B:(A2pm->A2pm) (periplasm) | two linked disacharide pentapeptide murein units (uncrosslinked, middle of chain) → D-Alanyl-D-alanine + two disacharide linked murein units, pentapeptide corsslinked tripeptide (A2pm->A2pm) (middle of chain) | periplasm | - | ECBD_3470 or ECBD_0351 | -
murein L,D-carboxypeptidase (murein5px3p) (periplasm) | H2O + two disacharide linked murein units, pentapeptide corsslinked tripeptide (A2pm->A2pm) (middle of chain) → D-Alanyl-D-alanine + two disacharide linked murein units, tripeptide crosslinked tripeptide (A2pm->A2pm) (middle of chain) | periplasm | 3.4.17.13 | - | -
murein D,D-carboxypeptidase (murein5p5p) (periplasm) | H2O + two linked disacharide pentapeptide murein units (uncrosslinked, middle of chain) → D-Alanine + two linked disacharide pentapeptide and tetrapeptide murein units (uncrosslinked, middle of chain) | periplasm | 3.4.16.4 | ECBD_3019 or ECBD_0560 or ECBD_2784 or ECBD_1647 | -
murein D,D-carboxypeptidase (murein5p4p) (periplasm) | H2O + two linked disacharide pentapeptide and tetrapeptide murein units (uncrosslinked, middle of chain) → D-Alanine + two linked disacharide tetrapeptide murein units (uncrosslinked, middle of chain) | periplasm | 3.4.16.4 | ECBD_3019 or ECBD_0560 or ECBD_2784 or ECBD_1647 | -
murein L,D-carboxypeptidase (murein4p4p) (periplasm) | H2O + two linked disacharide tetrapeptide murein units (uncrosslinked, middle of chain) → D-Alanine + two linked disacharide tetrapeptide and tripeptide murein units (uncrosslinked, middle of chain) | periplasm | 3.4.17.13 | - | -
murein L,D-carboxypeptidase (murein4p3p) (periplasm) | H2O + two linked disacharide tetrapeptide and tripeptide murein units (uncrosslinked, middle of chain) → D-Alanine + two linked disacharide tripeptide murein units (uncrosslinked, middle of chain) | periplasm | 3.4.17.13 | - | -
murein L,D-carboxypeptidase (murein5p5p) (periplasm) | H2O + two linked disacharide pentapeptide murein units (uncrosslinked, middle of chain) → D-Alanyl-D-alanine + two linked disacharide pentapeptide and tripeptide murein units (uncrosslinked, middle of chain) | periplasm | 3.4.17.13 | - | -
murein D,D-carboxypeptidase (murein5p3p) (periplasm) | H2O + two linked disacharide pentapeptide and tripeptide murein units (uncrosslinked, middle of chain) → D-Alanine + two linked disacharide tetrapeptide and tripeptide murein units (uncrosslinked, middle of chain) | periplasm | 3.4.16.4 | ECBD_3019 or ECBD_0560 or ECBD_2784 or ECBD_1647 | -
murein polymerizing transglycosylase 2 (three linked units) | two linked disacharide pentapeptide murein units (uncrosslinked, middle of chain) [periplasm] + Undecaprenyl-diphospho-N-acetylmuramoyl-(N-acetylglucosamine)-L-ala-D-glu-meso-2,6-diaminopimeloyl-D-ala-D-ala [cytosol] → H+ [cytosol] + three linked disacharide pentapeptide murein units (uncrosslinked, middle of chain) [periplasm] + Undecaprenyl diphosphate [cytosol] | several | - | (ECBD_0351 and ECBD_2531) or (ECBD_3470 and ECBD_2531) or (ECBD_2531 and ECBD_1167) | -
murein crosslinking transpeptidase 1A:(A2pm->D-ala) (periplasm) | three linked disacharide pentapeptide murein units (uncrosslinked, middle of chain) → 2 D-Alanine + three disacharide linked murein units (pentapeptide crosslinked tetrapeptide (A2pm->D-ala) tetrapeptide corsslinked tetrapeptide (A2pm->D-ala)) (middle of chain) | periplasm | - | ECBD_3533 or ECBD_3016 or ECBD_0351 or ECBD_3470 | -
murein D,D-carboxypeptidase (murein5px4px4p) (periplasm) | H2O + three disacharide linked murein units (pentapeptide crosslinked tetrapeptide (A2pm->D-ala) tetrapeptide corsslinked tetrapeptide (A2pm->D-ala)) (middle of chain) → D-Alanine + three disacharide linked murein units (tetrapeptide crosslinked tetrapeptide (A2pm->D-ala) & tetrapeptide corsslinked tetrapeptide (A2pm->D-ala)) (middle of chain) | periplasm | 3.4.16.4 | ECBD_3019 or ECBD_0560 or ECBD_2784 or ECBD_1647 | -

Genes: ECBD_3533, ECBD_3016, ECBD_3470, ECBD_0351, ECBD_3019, ECBD_0560, ECBD_2784, ECBD_1647, ECBD_2531, ECBD_1167